One subsystem of KBase model GCF_000243155.2, a genome-scale metabolic model of Desulfitobacterium dehalogenans ATCC 51507: 3 reactions and 12 genes.
The model file names no subsystems; reactions are grouped by the subsystem or pathway that their identifiers have in BiGG, VMH, KEGG or MetaCyc, so a group may be only a fragment of its pathway.

1. (S)-3-Hydroxybutanoyl-CoA:NAD+ oxidoreductase, EC 1.1.1.211, 1.1.1.35
   NAD + (S)-3-Hydroxybutyryl-CoA <=> NADH + H+ + Acetoacetyl-CoA  (cytosol)
   Genes: DESDE_RS03935 and DESDE_RS08640 and DESDE_RS18910
   KEGG R01975

2. Acetyl-CoA:acetyl-CoA C-acetyltransferase, EC 2.3.1.9
   2 Acetyl-CoA <=> CoA + Acetoacetyl-CoA  (cytosol)
   Genes: DESDE_RS17475 or (DESDE_RS14455 and DESDE_RS18905 and DESDE_RS02560) or (DESDE_RS14455 and DESDE_RS02580 and DESDE_RS18905 and DESDE_RS02560 and DESDE_RS11235)
   KEGG R00238

3. (S)-3-Hydroxybutanoyl-CoA hydro-lyase, EC 4.2.1.-, 4.2.1.17, 4.2.1.55
   (S)-3-Hydroxybutyryl-CoA <=> H2O + Crotonyl-CoA  (cytosol)
   Genes: DESDE_RS08625 and DESDE_RS04560 and DESDE_RS10385
   KEGG R03026

Genes: DESDE_RS03935, DESDE_RS08640, DESDE_RS18910, DESDE_RS17475, DESDE_RS14455, DESDE_RS18905, DESDE_RS02560, DESDE_RS02580, DESDE_RS11235, DESDE_RS08625, DESDE_RS04560, DESDE_RS10385

Subsystem: Fatty Acid Degradation